Glyoxylate and dicarboxylate metabolism in an organism or community that the file does not name
Subsystem of MEint1363_SEED_model (joshamilton/Hamilton_acI_2017), a genome-scale metabolic model of an organism or community that the file does not name. It holds 4 reactions and 3 genes.
The model file names no subsystems; reactions are grouped by the subsystem or pathway that their identifiers have in BiGG, VMH, KEGG or MetaCyc, so a group may be only a fragment of its pathway.

1. Formate:NAD+ oxidoreductase (rxn00371_c0), EC 1.2.1.2
   NAD + Formate -> CO2 + NADH  (cytosol_0)
   Genes: MEint1363_CDS_1203

2. Glycerate NAD oxidoreductase (rxn01280_c0), EC 1.1.1.60
   NAD + Glycerate <-> Tartronate semialdehyde + H+ + NADH  (cytosol_0)
   Genes: MEint1363_CDS_1238

3. Glycerate NADP oxidoreductase (rxn01281_c0), EC 1.1.1.60
   NADP + Glycerate <-> Tartronate semialdehyde + H+ + NADPH  (cytosol_0)
   Genes: MEint1363_CDS_1238

4. hydrogen-peroxide:hydrogen-peroxide oxidoreductase (rxn00006_c0), EC 1.11.1.6
   2 H2O2 -> 2 H2O + O2  (cytosol_0)
   Genes: MEint1363_CDS_1447

Genes: MEint1363_CDS_1203, MEint1363_CDS_1238, MEint1363_CDS_1447